Pantoea.dispersa_13_model (LanCong07/maize): Pentose phosphate pathway
Organism: Pantoea dispersa
8 reactions and 2 genes.
The model file names no subsystems; reactions are grouped by the subsystem or pathway that their identifiers have in BiGG, VMH, KEGG or MetaCyc, so a group may be only a fragment of its pathway.

- D-Glucose 6-phosphate + NAD+ -> 6-phospho-D-glucono-1,5-lactone + H+ + NADH in the cytosol. G6PDH1 (EC 1.1.1.363, 1.1.1.388), no gene assigned.
- D-Glucose 6-phosphate + NADP+ <-> 6-phospho-D-glucono-1,5-lactone + H+ + NADPH in the cytosol. Glucose 6-phosphate dehydrogenase (EC 1.1.1.363, 1.1.1.49), encoded by bin1_SPAdes_re_assembly_contigs_fa_16.
- 6-Phospho-D-gluconate + NADP+ -> CO2 + NADPH + D-Ribulose 5-phosphate in the cytosol. Phosphogluconate dehydrogenase (EC 1.1.1.351, 1.1.1.44), encoded by bin1_SPAdes_re_assembly_contigs_fa_46.
- D-Ribulose 5-phosphate <-> D-Xylulose 5-phosphate in the cytosol. Ribulose 5-phosphate 3-epimerase (EC 5.1.3.1), no gene assigned.
- Alpha-D-Ribose 5-phosphate + D-Xylulose 5-phosphate <-> Glyceraldehyde 3-phosphate + Sedoheptulose 7-phosphate in the cytosol. Transketolase (EC 2.2.1.1), no gene assigned.
- Glyceraldehyde 3-phosphate + Sedoheptulose 7-phosphate <-> D-Erythrose 4-phosphate + D-Fructose 6-phosphate in the cytosol. Transaldolase (EC 2.2.1.2), no gene assigned.
- D-Erythrose 4-phosphate + D-Xylulose 5-phosphate <-> D-Fructose 6-phosphate + Glyceraldehyde 3-phosphate in the cytosol. Transketolase (EC 2.2.1.1), no gene assigned.
- Alpha-D-Ribose 5-phosphate <-> D-Ribulose 5-phosphate in the cytosol. Ribose-5-phosphate isomerase (EC 5.3.1.6), no gene assigned.